tRNA metabolism in Saccharomyces cerevisiae S288C
Subsystem of The Consensus Genome-Scale Metabolic Model of Yeast (hongzhonglu/digital_cell_course), a genome-scale metabolic model of Saccharomyces cerevisiae S288C. It holds 26 reactions and 26 genes.

- ATP + L-arginine + tRNA(Arg) => AMP + Arg-tRNA(Arg) + diphosphate in the cytoplasm. arginyl-tRNA synthetase (EC 6.1.1.19), encoded by YDR341C.
- ATP + L-asparagine + tRNA(Asn) => AMP + Asn-tRNA(Asn) + diphosphate in the cytoplasm. Asparaginyl-tRNA synthetase (EC 6.1.1.22), encoded by DED81. PMID 9605503.
- ATP + L-aspartate + tRNA(Asp) => AMP + Asp-tRNA(Asp) + diphosphate in the cytoplasm. Aspartyl-tRNA synthetase (EC 6.1.1.12), encoded by DPS1. PMID 3902099.
- ATP + L-aspartate + tRNA(Asp) => AMP + Asp-tRNA(Asp) + diphosphate in the mitochondrion. Aspartyl-tRNA synthetase (EC 6.1.1.12), encoded by MSD1. PMID 2668951.
- ATP + L-cysteine + tRNA(Cys) => AMP + Cys-tRNA(Cys) + diphosphate in the cytoplasm. cysteinyl-tRNA synthetase (EC 6.1.1.16), encoded by CRS1. PMID 9523015.
- ATP + L-glutamine + tRNA(Gln) => AMP + diphosphate + Gln-tRNA(Gln) in the cytoplasm. glutaminyl-tRNA synthetase (EC 6.1.1.18), encoded by GLN4. PMID 2991203.
- ATP + L-glutamate + tRNA(Glu) => AMP + diphosphate + Glu-tRNA(Glu) in the cytoplasm. glutamyl-tRNA synthetase (EC 6.1.1.17), encoded by GUS1.
- ATP + L-histidine + tRNA(His) => AMP + diphosphate + His-tRNA(His) in the cytoplasm. histidyl-tRNA synthetase (EC 6.1.1.21), encoded by HTS1. PMID 1459448.
- ATP + L-histidine + tRNA(His) => AMP + diphosphate + His-tRNA(His) in the mitochondrion. histidyl-tRNA synthetase (EC 6.1.1.21), encoded by HTS1. PMID 1459448.
- ATP + L-isoleucine + tRNA(Ile) => AMP + diphosphate + Ile-tRNA(Ile) in the cytoplasm. isoleucyl-tRNA synthetase (EC 6.1.1.5), encoded by ILS1. PMID 7619074.
- ATP + L-leucine + tRNA(Leu) => AMP + diphosphate + Leu-tRNA(Leu) in the cytoplasm. leucyl-tRNA synthetase (EC 6.1.1.4), encoded by CDC60. PMID 9742237.
- ATP + L-lysine + tRNA(Lys) => AMP + diphosphate + Lys-tRNA(Lys) in the cytoplasm. lysyl-tRNA synthetase (EC 6.1.1.6), encoded by KRS1. PMID 2903861.
- ATP + L-methionine + tRNA(Met) => AMP + diphosphate + Met-tRNA(Met) in the cytoplasm. methionyl-tRNA synthetase (EC 6.1.1.10), encoded by MES1. PMID 6304034.
- ATP + L-phenylalanine + tRNA(Phe) => AMP + diphosphate + Phe-tRNA(Phe) in the cytoplasm. phenylalanyl-tRNA synthetase (EC 6.1.1.20), encoded by FRS2 and FRS1. PMID 3049607.
- ATP + L-proline + tRNA(Pro) => AMP + diphosphate + Pro-tRNA(Pro) in the cytoplasm. prolyl-tRNA synthetase (EC 6.1.1.15), encoded by YHR020W. model.S(601,719) curated (PR #222)
- ATP + L-serine + tRNA(Ser) => AMP + diphosphate + Ser-tRNA(Ser) in the cytoplasm. seryl-tRNA synthetase (EC 6.1.1.11), encoded by SES1 or DIA4. PMID 3031581.
- ATP + L-threonine + tRNA(Thr) => AMP + diphosphate + Thr-tRNA(Thr) in the cytoplasm. threonyl-tRNA synthetase (EC 6.1.1.3), encoded by THS1. PMID 2995918.
- ATP + L-threonine + tRNA(Thr) => AMP + diphosphate + Thr-tRNA(Thr) in the mitochondrion. threonyl-tRNA synthetase (EC 6.1.1.3), encoded by MST1. PMID 2999113.
- ATP + L-tryptophan + tRNA(Trp) => AMP + diphosphate + Trp-tRNA(Trp) in the cytoplasm. tryptophanyl-tRNA synthetase (EC 6.1.1.2), encoded by WRS1. PMID 9046085.
- ATP + L-valine + tRNA(Val) => AMP + diphosphate + Val-tRNA(Val) in the cytoplasm. valyl-tRNA synthetase (EC 6.1.1.9), encoded by VAS1. PMID 3294828.
- ATP + L-valine + tRNA(Val) => AMP + diphosphate + Val-tRNA(Val) in the mitochondrion. valyl-tRNA synthetase (EC 6.1.1.9), encoded by VAS1. PMID 3294828.
- H2O + Glycyl-tRNA(Ala) <=> H+ + L-glycine + tRNA(Ala) in the cytoplasm. D-aminoacyl-tRNA deacylase (DTD) (EC 3.1.1.96) (D-tyrosyl-tRNA(Tyr) deacylase) (Gly-tRNA(Ala) deacylase) (EC 3.1.1.-), encoded by DTD1. added after new annotation (PR #142) | model.S(601,3584) curated (PR #222)
- ATP + L-glycine + tRNA(Gly) => AMP + diphosphate + Gly-tRNA(Gly) in the cytoplasm. glycyl-tRNA synthetase (EC 6.1.1.14), encoded by GRS1 or GRS2. PMID 10874035.
- ATP + L-alanine + tRNA(Ala) => Ala-tRNA(Ala) + AMP + diphosphate in the cytoplasm. alanyl-tRNA synthetase (EC 6.1.1.7), encoded by ALA1. PMID 7761427.
- H2O + D-tyrosyl-tRNA(Tyr) <=> H+ + tRNA(Tyr) + D-tyrosine in the cytoplasm. D-aminoacyl-tRNA deacylase (DTD) (EC 3.1.1.96) (D-tyrosyl-tRNA(Tyr) deacylase) (Gly-tRNA(Ala) deacylase) (EC 3.1.1.-), encoded by DTD1. added after new annotation (PR #142)
- ATP + L-tyrosine + tRNA(Tyr) => AMP + diphosphate + Tyr-tRNA(Tyr) in the cytoplasm. tyrosyl-tRNA synthetase (EC 6.1.1.1), encoded by TYS1. PMID 8509419.